290052.5 (emmamglass/ProbioticsAndWomensHealth), a genome-scale metabolic model of Acetivibrio ethanolgignens: subsystems with one or two reactions
The model file names no subsystems; reactions are grouped by the subsystem or pathway that their identifiers have in BiGG, VMH, KEGG or MetaCyc, so a group may be only a fragment of its pathway.
Gene identifiers with a prefix, such as cso:CLS_26930, appear to be sequence matches in KEGG and can belong to other species.

- Dephospho-CoA + ATP <=> 2'-(5''-triphosphoribosyl)-3'-dephospho-CoA + Adenine in the cytosol. Atp:3'-Dephospho-Coa 5-Triphosphoribosyltransferase (EC 2.4.2.52, 2.7.8.25), encoded by cso:CLS_26930 or ssm:Spirs_2207.
Subsystem: citrate lyase activation

- L-Alanine <=> D-Alanine in the cytosol. ALAR (EC 5.1.1.1), encoded by rrs:RoseRS_2559 or ain:Acin_1813 or anr:Ana3638_18550.
- ATP + 2 D-Alanine => Ala-Ala + ADP + Phosphate + H+ in the cytosol. ALAALAr (EC 6.3.2.4), encoded by cpy:Cphy_3791.
Subsystem: D-Alanine metabolism

- Phosphate + Acetyl-CoA <=> Acetylphosphate + CoA in the cytosol. Acetyl-Coa:Phosphate Acetyltransferase (EC 2.3.1.8), encoded by acel:acsn021_30230.
- ATP + Acetate <=> ADP + Acetylphosphate in the cytosol. Acetate Kinase (Ec:2.7.2.1) (EC 2.7.2.15), encoded by csh:Closa_1894.
Subsystem: Taurine and hypotaurine metabolism

- 2-Oxepanone + H2O => 6-Hydroxyhexanoate + H+ in the cytosol. epsilon-Caprolactone lactonohydrolase (EC 3.1.1.-, 3.1.1.17), encoded by lmoi:VV02_08280 or lmoi:VV02_16325.
- N-Cyclohexylformamide + H+ <=> Cyclohexyl isocyanide + H2O in the cytosol. N-cyclohexylformamide hydro-lyase (EC 4.2.1.103), encoded by stra:ATM98_05325.
Subsystem: Caprolactam degradation

- Molybdopterin + ATP <=> 5'-O-{[({[(5aR,8R,9aR)-2-amino-4-oxo-6-sulfanyl-7-sulfido-3,5,5a,8,9a,10-hexahydro-4H-pyrano[3,2-g]pteridin-8-yl]methoxy}phosphinato)oxy]phosphinato}adenosine + PPi in the cytosol. ATP:molybdopterin adenylyltransferase (EC 2.7.7.75), encoded by ehl:EHLA_1733.
- Molybdate + 5'-O-{[({[(5aR,8R,9aR)-2-amino-4-oxo-6-sulfanyl-7-sulfido-3,5,5a,8,9a,10-hexahydro-4H-pyrano[3,2-g]pteridin-8-yl]methoxy}phosphinato)oxy]phosphinato}adenosine + H+ <=> Mo-molybdopterin + AMP + H2O in the cytosol. Adenylyl-Molybdopterin:Molybdate Molybdate Transferase (Amp-Forming) (EC 2.10.1.1), encoded by iva:Isova_2221 or cct:CC1_05340 or aai:AARI_04680 or malg:MALG_02815 or stha:NCTC11429_03977 or csci:HDCHBGLK_02745.
Subsystem: molybdenum cofactor biosynthesis

- Acrylamide + H2O => Acrylate + NH3 in the cytosol. Acrylamidase (EC 3.5.1.4), encoded by lagg:B0E33_10030 or vei:Veis_0353.
Subsystem: Styrene degradation

- Aminofructose 6-phosphate + ribose-5-phosphate <=> Iminoerythrose 4-phosphate + Sedoheptulose7-phosphate in the cytosol. 1-deoxy-1-imino-D-erythrose 4-phosphate synthase (EC 2.2.1.1), encoded by cbol:CGC65_05330 or rto:RTO_02150 or cbol:CGC65_05335 or cct:CC1_24740.
Subsystem: Biosynthesis of ansamycins

- D-fructose-6-phosphate + Glyceraldehyde3-phosphate <=> D-Xylulose5-phosphate + D-Erythrose4-phosphate in the cytosol. Transketolase, Putative (EC 2.2.1.1), encoded by cbol:CGC65_05330 or rto:RTO_02150 or cbol:CGC65_05335 or cct:CC1_24740.
- Glycerone-phosphate + D-Erythrose4-phosphate <=> Sedoheptulose 1,7-bisphosphate in the cytosol. Sedoheptulose 1,7-Bisphosphate D-Glyceraldehyde-3-Phosphate-Lyase (EC 4.1.2.-, 4.1.2.13), encoded by ruj:E5Z56_04930.
Subsystem: Carbon fixation in photosynthetic organisms

- 3-Oxostearoyl-CoA + NADPH + H+ <=> 3-Hydroxystearoyl-CoA + NADP in the cytosol. rxn07573 (EC 1.1.1.-), encoded by csci:HDCHBGLK_00608 or rmr:Rmar_2450 or bhu:bhn_I0460 or csh:Closa_0611.
Subsystem: Biosynthesis of unsaturated fatty acids

- Plasmenylethanolamine + H2O <=> Aminoethanol + 2-Acyl-1-(1-alkenyl)-sn-glycero-3-phosphate + H+ in the cytosol. R07385 (EC 3.1.4.4), encoded by abf:AMK58_13190.
Subsystem: Ether lipid metabolism

- GDP-mannose + Dolichyl phosphate + H+ <=> Dolichyl phosphate D-mannose + GDP in the cytosol. GDPmannose:dolichyl-phosphate O-beta-D-mannosyltransferase (EC 2.4.1.83), encoded by cni:Calni_0153 or mjh:JH146_0051.
Subsystem: N-Glycan biosynthesis

- 5-Methylthioadenosine + H2O + H+ <=> 5'-Deoxy-5'-methylthioinosine + NH3 in the cytosol. S-Methyl-5'-Thioadenosine Amidohydrolase (EC 3.5.4.31), encoded by barc:AOA65_0827 or cpy:Cphy_2038.
Subsystem: S-methyl-5'-thioadenosine degradation III

- (2-Naphthyl)methanol + NAD <=> 2-Naphthaldehyde + NADH + H+ in the cytosol. Alcohol:Nad+ Oxidoreductase (EC 1.1.1.1), encoded by sbu:SpiBuddy_2716 or anr:Ana3638_05515.
- 1-Naphthalenemethanol + NAD <=> 1-Naphthaldehyde + NADH + H+ in the cytosol. 1-Hydroxymethylnaphthalene:Nad+ Oxidoreductase (EC 1.1.1.1), encoded by sbu:SpiBuddy_2716 or anr:Ana3638_05515.
Subsystem: Naphthalene degradation

- 1-Alcohol + NAD <=> RCHO + NADH + H+ in the cytosol. primary_alcohol:NAD+ oxidoreductase (EC 1.1.1.1, 1.1.1.71), encoded by sbu:SpiBuddy_2716 or anr:Ana3638_05515.
- H2O + NAD + RCHO <=> Fatty acid + NADH + 2 H+ in the cytosol. Aldehyde:NAD+ oxidoreductase (EC 1.2.1.3, 1.2.1.5), encoded by cct:CC1_31970.
Subsystem: Fatty Acid Degradation

- Phosphoenolpyruvate + Glycerone => Pyruvate + Glycerone-phosphate in the cytosol. Phosphoenolpyruvate:glycerone phosphotransferase (EC 2.7.1.121), encoded by cpy:Cphy_1263 or cpy:Cphy_1262 or prot:BTA34_13940.
Subsystem: glycerol degradation V

- 3-Ketolactose + H2O <=> 3-Keto-beta-D-galactose + beta-D-Glucose in the cytosol. 3-Ketolactose Hydrolase (EC 3.2.1.23), encoded by cpe:CPE1266 or bpro:PMF13cell1_05166 or kpnk:BN49_2708 or bhan:CGC63_13210.
Subsystem: lactose degradation II

- Glu-tRNA(Gln) + H2O + ATP + L-Glutamine <=> Gln-tRNA(Gln) + ADP + Phosphate + L-Glutamate + H+ in the cytosol. Glu-Trna(Gln):L-Glutamine Amido-Ligase(Adp-Forming) (EC 6.3.5.7), encoded by rim:ROI_28520 or arf:AR1Y2_2540 or rix:RO1_39020 or ert:EUR_22340.
- Asn-tRNA(Asn) + ADP + Phosphate + L-Glutamate + 2 H+ <=> Asp-tRNA(Asn) + H2O + ATP + L-Glutamine in the cytosol. Asp-tRNA(Asn):L-glutamine amido-ligase (ADP-forming) (EC 6.3.5.6), encoded by rim:ROI_28520 or arf:AR1Y2_2540 or rix:RO1_39020 or ert:EUR_22340.
Subsystem: Aminoacyl-tRNA biosynthesis

- Demethylphosphinothricin + Acetyl-CoA <=> N-Adpt + CoA + H+ in the cytosol. acetyl-CoA:demethylphosphinothricin N-acetyltransferase (EC 2.3.1.-, 2.3.1.183), encoded by sxi:SXIM_43020 or sast:CD934_19325.
Subsystem: Phosphonate and phosphinate metabolism

- L-Lysine <=> L-beta-Lysine in the cytosol. L-Lysine 2,3-aminomutase (EC 5.4.3.2), encoded by bpro:PMF13cell1_00227.
Subsystem: Lysine degradation

- Estrone 3-sulfate + H2O => Estrone + Sulfate + H+ in the cytosol. Estrone 3-sulfate sulfohydrolase (EC 3.1.6.1, 3.1.6.2), encoded by vir:X953_15095.
Subsystem: Steroid hormone biosynthesis

- Cephalosporin C + H2O <=> Deacetylcephalosporin C + Acetate + H+ in the cytosol. Cephalosporin-C acetylhdrolase (EC 3.1.1.41), encoded by cbut:ATN24_15400 or csep:CP523_10755.
Subsystem: Penicillin and cephalosporin biosynthesis

- H2O + Trehalose 6-phosphate <=> beta-D-Glucose + beta-D-Glucose 6-phosphate in the cytosol. R06113 (EC 3.2.1.122, 3.2.1.93), encoded by elp:P12B_c3817.
Subsystem: trehalose degradation I (low osmolarity)

- O-Acetyl-L-serine + Selenide <=> Selenocysteine + Acetate in the cytosol. O3-Acetyl-L-serine acetate-lyase (adding hydrogen sulfide) (EC 2.5.1.47), encoded by med:MELS_1718.
Subsystem: superpathway of seleno-compound metabolism

- dTDP-3-amino-3,6-dideoxy-alpha-D-galactopyranose + Acetyl-CoA => dTDP-3-N-acetyl-alpha-D-fucosamine + CoA + H+ in the cytosol. acetyl-CoA:dTDP-3-amino-3,6-dideoxy-alpha-D-galactopyranose 3-N-acetyltransferase (EC 2.3.1.197), encoded by ag:AAS55721.
Subsystem: dTDP-3-acetamido-alpha-D-fucose biosynthesis

- GM2 + H2O <=> N-Acetyl-beta-D-galactosamine + GM3 in the cytosol. N-Acetyl-D-galactosaminyl-(N-acetylneuraminyl)-D-galactosyl-D- glucosylceramide N-acetylhexosaminohydrolase (EC 3.2.1.52), encoded by acel:acsn021_26320 or efa:EF0114.
Subsystem: Glycosphingolipid biosynthesis - ganglio series

- dTDP-3-oxo-4,6-dideoxy-D-glucose + L-Glutamate <=> dTDP-3-amino-3,4,6-trideoxy-D-glucose + 2-Oxoglutarate in the cytosol. Dtdp-3-Amino-3,4,6-Trideoxy-D-Glucose:2-Oxoglutarate Aminotransferase (EC 2.6.1.-), encoded by ag:AAC68680.
Subsystem: Polyketide sugar unit biosynthesis

- 2-Hydroxymuconate <=> 4-Oxalocrotonate in the cytosol. 4-oxalocrotonate tautomerase (EC 5.3.2.-, 5.3.2.6), encoded by cth:Cthe_0652.
Subsystem: Benzoate degradation

- 2-Hydroxy-5-methyl-cis,cis-muconate <=> 2-Oxo-5-methyl-cis-muconate in the cytosol. 2-Hydroxy-5-Methyl-Cis,Cis-Muconate 2-Oxo-5-Methyl-Cis-Muconate Isomerase (EC 5.3.2.-), encoded by cth:Cthe_0652.
Subsystem: Xylene degradation

- scyllo-Inositol + NADP <=> 2-Inosose + NADPH + H+ in the cytosol. scyllo-inositol:NADP+ oxidoreductase (EC 1.1.1.-, 1.1.1.371), encoded by acac:EYQ97_09180.
- (+)-chiro-inositol + NAD <=> (2R,3R,4S,5S,6R)-2,3,4,5,6-pentahydroxycyclohexanone + NADH + H+ in the cytosol. D-Chiro-Inositol:Nad+ Oxidoreductase (EC 1.1.1.18, 1.1.1.369), encoded by far:ABE41_017515.
Subsystem: Inositol phosphate metabolism

- Butanal + NAD + CoA <=> Butyryl-CoA + NADH + H+ in the cytosol. butanal dehydrogenase (EC 1.2.1.10, 1.2.1.57, 1.2.1.87), encoded by anr:Ana3638_05515.
Subsystem: Butanoate metabolism

- 1,2-Dihydronaphthalene-1,2-diol + NADP => 1,2-Naphthalenediol + NADPH + H+ in the cytosol. 1,2-Dihydronaphthalene-1,2-diol dehydrogenase (EC 1.3.1.20), encoded by ppol:X809_04420.
Subsystem: Metabolism of xenobiotics by cytochrome P450

- 3-Aminopropanal + H2O + NAD <=> NADH + 2 H+ + beta-Alanine in the cytosol. 3-aminopropanal:NAD+ oxidoreductase (EC 1.2.1.-, 1.2.1.19, 1.2.1.3), encoded by cct:CC1_31970.
Subsystem: beta-Alanine metabolism

- NADPH + FMN + H+ <=> NADP + FMNH2 in the cytosol. FMN reductase (EC 1.5.1.-, 1.5.1.29, 1.5.1.38), encoded by mpl:Mpal_1083 or mpi:Mpet_2012.
- NAD + FMNH2 <=> NADH + FMN + H+ in the cytosol. FMNH2:NAD+ oxidoreductase (EC 1.5.1.-, 1.5.1.29, 1.5.1.39), encoded by mpi:Mpet_2012.
Subsystem: Butirosin and neomycin biosynthesis

- ATP + CoA + Propionate => PPi + AMP + H+ + Propionyl-CoA in the cytosol. Propionate--Coa Ligase (EC 6.2.1.1, 6.2.1.17), encoded by rch:RUM_09930.
Subsystem: beta-alanine biosynthesis II

- UDP-N-acetylglucosamine + Undecaprenylphosphate <=> Undecaprenyl diphospho N-acetyl-glucosamine + UMP in the cytosol. Udp-N-Acetyl-D-Glucosamine:Undecaprenyl-Phosphate N-Acetyl-D-Glucosamine Phosphotransferase (EC 2.7.8.33), no gene assigned.
Subsystem: enterobacterial common antigen biosynthesis

- 4-Hydroxyphenylacetate + H2O <=> Acetate + Quinol in the cytosol. aryl-ester hydrolase (EC 3.1.1.-, 3.1.1.2), no gene assigned.
Subsystem: Bisphenol degradation

- p-Aminophenol + H2O + H+ <=> NH3 + Quinol in the cytosol. benzene-1,4-diol synthase (EC 3.5.4.-), no gene assigned.
Subsystem: 4-aminophenol degradation

- Pyruvate + L-Aspartate4-semialdehyde => Dihydrodipicolinate + 2 H2O + H+ in the cytosol. L-Aspartate-4-Semialdehyde Hydro-Lyase (Adding Pyruvate And Cyclizing) (EC 4.2.1.52), no gene assigned.
Subsystem: L-lysine biosynthesis I

- Nitrate [extracellular] + Nitrite [extracellular] <=> Nitrite [cytosol] + Nitrate [cytosol]. Trans-Rxn0-239.Cp, no gene assigned.
Subsystem: nitrate reduction I (denitrification)

- 2 N5-formyl-N5-hydroxy-L-ornithine + L-Glutamate + L-Lysine + L-Arginine + 2 L-Serine + L-Tyrosine + 2 L-Threonine + L-2,4-Diaminobutyrate <=> ferribactin + 12 H2O in the cytosol. RXN-11126, no gene assigned.
- 11 ATP + L-Glutamate + L-Lysine + L-Arginine + 2 L-Serine + L-Tyrosine + 2 L-Threonine + L-2,4-Diaminobutyrate + 2 N5-formyl-N5-hydroxy-L-ornithine <=> H2O + 11 PPi + 11 AMP + 22 H+ + ferribactin in the cytosol. rxn42091_c, no gene assigned.
Subsystem: pyoverdine I biosynthesis

- Geranyldiphosphate => (-)-beta-Phellandrene + PPi + H+ in the cytosol. (-)-Beta-Phellandrene Synthase (EC 4.2.3.52), no gene assigned.
Subsystem: oleoresin monoterpene volatiles biosynthesis

- Isopentenyldiphosphate + Farnesyldiphosphate => trans,trans,cis-Geranylgeranyl diphosphate + PPi + H+ in the cytosol. Farnesyl Diphosphate:Isopentenyl Diphosphate Farnesyl Cistransferase (EC 2.5.1.-), no gene assigned.
Subsystem: rubber biosynthesis

- 2 Reduced-ferredoxins + 3 H+ + H2S + L-Aspartate4-semialdehyde <=> 2 Oxidized-ferredoxins + H2O + Homocysteine in the cytosol. rxn41427_c (EC 2.8.1.m), no gene assigned.
Subsystem: L-methionine biosynthesis IV (archaea)

- Undecaprenyl diphospho N-acetyl-glucosamine + UDP-N-acetyl-D-mannosamine <=> N-Acetyl-beta-D-mannosaminyl-1,4-N-acetyl-D- glucosaminyldiphosphoundecaprenol + UDP in the cytosol. Udp-N-Acetyl-D-Mannosamine:N-Acetyl-Beta-D-Glucosaminyldiphosphoundecaprenol Beta-1,4-N-Acetylmannosaminyltransferase (EC 2.4.1.187), no gene assigned.
Subsystem: poly(ribitol phosphate) wall teichoic acid biosynthesis I (B. subtilis)

- 2 NO <=> O2 + N2 in the cytosol. R09996, no gene assigned.
Subsystem: nitrite-dependent anaerobic methane oxidation

- (2S)-2,3-bis{[(3R,7R,11R)-3,7,11,15-tetramethylhexadecyl]oxy}propyl phosphate + 16 Oxidized-ferredoxins <=> 2,3-Bis-O-(geranylgeranyl)glycerol 1-phosphate + 16 H+ + 16 Reduced-ferredoxins in the cytosol. rxn45744_c, no gene assigned.
- 8 NAD(P)+ + (2S)-2,3-bis{[(3R,7R,11R)-3,7,11,15-tetramethylhexadecyl]oxy}propyl phosphate <=> 8 H+ + 2,3-Bis-O-(geranylgeranyl)glycerol 1-phosphate + 8 NADH-P-OR-NOP in the cytosol. rxn46348_c (EC 1.3.1.101), no gene assigned.
Subsystem: archaetidylserine and archaetidylethanolamine biosynthesis

- 2 Fe2+ [extracellular] <=> 2 Fe2+ [cytosol]. RXN-9458.ce, no gene assigned.
Subsystem: iron reduction and absorption

- 2 H2O + NH3 + 6 Oxidized-ferredoxins <=> 7 H+ + Nitrite + 6 Reduced-ferredoxins in the cytosol. Ferredoxin-Nitrite Reductase (EC 1.7.7.1), no gene assigned.
Subsystem: nitrate reduction II (assimilatory)